Model Exported from COBRA Toolbox (emilpaulitz/PCM): MetaCyc:vitamin E biosynthesis (tocopherols)
Organism: an organism or community that the file does not name
8 reactions and 5 genes.

reaction | equation | compartment | EC | gene rule | PMID
4-hydroxyphenylpyruvate:oxygen oxidoreductase (hydroxylating,decarboxylating); 1.13.11.27 | O2, oxygen + 3-(4-Hydroxyphenyl)pyruvate => CO2, carbon dioxide + Homogentisate | chloroplast | 1.13.11.27 | At1g06570 | -
phytyl-diphosphate:homogentisate phytyltransferase (decarboxylating) | [PR010401] Phytyl_diphosphate + Homogentisate => CO2, carbon dioxide + Diphosphate, Pyrophosphate + 2-Methyl-6-phytylquinol | chloroplast | 2.5.1.115 | At2g18950 | -
S-adenosyl-L-methionine:2-methyl-6-phytyl-1,4-benzoquinol C3-methyltransferase | S-Adenosylmethionine + 2-Methyl-6-phytylquinol <=> Adenosylhomocysteine + H+, proton + 2,3-Dimethyl-5-phytylquinol | chloroplast | 2.1.1.295 | At3g63410 | -
rxn07339 | S-Adenosylmethionine + beta-Tocopherol <=> Adenosylhomocysteine + H+, proton + alpha-Tocopherol | chloroplast | - | - | -
gamma-tocopherol lyase (decyclizing) | 2,3-Dimethyl-5-phytylquinol <=> gamma-Tocopherol | chloroplast | 5.5.1.24 | At4g32770 | -
S-adenosyl-L-methionine:gamma-tocopherol 5-O-methyltransferase | S-Adenosylmethionine + gamma-Tocopherol => Adenosylhomocysteine + H+, proton + alpha-Tocopherol | chloroplast | 2.1.1.95 | At1g64970 | -
delta-tocopherol lyase (decyclizing) | 2-Methyl-6-phytylquinol <=> delta-Tocopherol | chloroplast | 5.5.1.24 | At4g32770 | -
S-adenosyl-L-methionine:delta-tocopherol 5-O-methyltransferase | S-Adenosylmethionine + delta-Tocopherol => Adenosylhomocysteine + H+, proton + beta-Tocopherol | chloroplast | 2.1.1.95 | At1g64970 | -

Genes: At1g64970, At2g18950, At3g63410, At4g32770, At1g06570